# Cardiolipin Biosynthesis CL(i-12:0/a-21:0/i-14:0/i-21:0) (SMP0050572, PW051480)

Organism: Homo sapiens
Category: Disease

## Reactions
1. NADH + Dihydroxyacetone phosphate + Hydrogen Ion => NAD + Glycerol 3-phosphate; catalyst: Glycerol-3-phosphate dehydrogenase [NAD(+)], cytoplasmic (GPD1)
2. Isododecanoyl-CoA + Glycerol 3-phosphate => Coenzyme A + LPA(i-12:0/0:0); catalyst: Glycerol-3-phosphate acyltransferase 1, mitochondrial (GPAM)
3. LPA(i-12:0/0:0) + Anteisoheneicosanoyl-CoA => Coenzyme A + PA(i-12:0/a-21:0); catalyst: 1-acyl-sn-glycerol-3-phosphate acyltransferase epsilon (AGPAT5)
4. Cytidine triphosphate + PA(i-12:0/a-21:0) => CDP-DG(i-12:0/a-21:0) + Pyrophosphate; catalyst: Phosphatidate cytidylyltransferase 2 (CDS2); EC 2.7.7.41
5. CDP-DG(i-12:0/a-21:0) + Glycerol 3-phosphate => Cytidine monophosphate + PGP(i-12:0/a-21:0); catalyst: CDP-diacylglycerol--glycerol-3-phosphate 3-phosphatidyltransferase, mitochondrial (PGS1); EC 2.7.8.5
6. Water + PGP(i-12:0/a-21:0) => Phosphate + PG(i-12:0/a-21:0); catalyst: Phosphatidylglycerophosphatase and protein-tyrosine phosphatase 1 (PTPMT1)
7. CDP-DG(i-14:0/i-21:0) + PG(i-12:0/a-21:0) => Cytidine monophosphate + CL(i-12:0/a-21:0/i-14:0/i-21:0); catalyst: Cardiolipin synthase (CRLS1)

## Linked pathways
Glycolysis via Dihydroxyacetone phosphate

## Proteins
Phosphatidate cytidylyltransferase 2 (CDS2, O95674); Cardiolipin synthase (CRLS1, Q9UJA2); CDP-diacylglycerol--glycerol-3-phosphate 3-phosphatidyltransferase, mitochondrial (PGS1, Q32NB8); Glycerol-3-phosphate acyltransferase 1, mitochondrial (GPAM, Q9HCL2); Glycerol-3-phosphate dehydrogenase [NAD(+)], cytoplasmic (GPD1, P21695); Phosphatidylglycerophosphatase and protein-tyrosine phosphatase 1 (PTPMT1, Q8WUK0); 1-acyl-sn-glycerol-3-phosphate acyltransferase epsilon (AGPAT5, Q9NUQ2)

## Metabolites
Anteisoheneicosanoyl-CoA; CDP-DG(i-12:0/a-21:0); CDP-DG(i-14:0/i-21:0); CL(i-12:0/a-21:0/i-14:0/i-21:0); Coenzyme A; Cytidine monophosphate; Cytidine triphosphate; Dihydroxyacetone phosphate; Glycerol 3-phosphate; Hydrogen Ion; Isododecanoyl-CoA; LPA(i-12:0/0:0); NAD; NADH; PA(i-12:0/a-21:0); PG(i-12:0/a-21:0); PGP(i-12:0/a-21:0); Phosphate; Pyrophosphate; Water

## Summary
Cardiolipin (CL) is an important component of the inner mitochondrial membrane where it constitutes about 20% of the total lipid composition. It is essential for the optimal function of numerous enzymes that are involved in mitochondrial energy metabolism. (Wikipedia) Cardiolipin biosynthesis occurs mainly in the mitochondria, but there also exists an alternative synthesis route for CDP-diacylglycerol that takes place in the endoplasmic reticulum. This second route may supplement this pathway. All membrane-localized enzymes are coloured dark green in the image. First, dihydroxyacetone phosphate (or glycerone phosphate) from glycolysis is used by the cytosolic enzyme glycerol-3-phosphate dehydrogenase [NAD(+)] to synthesize sn-glycerol 3-phosphate. Second, the mitochondrial outer membrane enzyme glycerol-3-phosphate acyltransferase esterifies an acyl-group to the sn-1 position of sn-glycerol 3-phosphate to form 1-acyl-sn-glycerol 3-phosphate (lysophosphatidic acid or LPA). Third, the enzyme 1-acyl-sn-glycerol-3-phosphate acyltransferase converts LPA into phosphatidic acid (PA or 1,2-diacyl-sn-glycerol 3-phosphate) by esterifying an acyl-group to the sn-2 position of the glycerol backbone. PA is then transferred to the inner mitochondrial membrane to continue cardiolipin synthesis. Fourth, magnesium-dependent phosphatidate cytidylyltransferase catalyzes the conversion of PA into CDP-diacylglycerol. Fifth, CDP-diacylglycerol--glycerol-3-phosphate 3-phosphatidyltransferase synthesizes phosphatidylglycerophosphate (PGP). Sixth, phosphatidylglycerophosphatase and protein-tyrosine phosphatase dephosphorylates PGP to form phosphatidylglycerol (PG). Last, cardiolipin synthase catalyzes the synthesis of cardiolipin by transferring a phosphatidyl group from a second CDP-diacylglycerol to PG. It requires a divalent metal cation cofactor. Newly synthesized cardiolipins undergo remodeling, a process carried out by the enzyme tafazzin. A mutated tafazzin gene disrupts this post-synthetic remodeling and causes Barth syndrome (BTHS), an X-linked human disease (PMID: 16973164). BTHS patients seem to lack acyl specificity and consequently, many potential cardiolipin species can exist (PMID: 16226238).

## References
PMID 16678169, PMID 21173190, PMID 22409430, PMID 18238778, PMID 16460752, PMID 24549054, PMID 7772607, PMID 14702039, PMID 17974005